Alternate Carbon and Nitrogen source, Dipeptide Metabolism in an organism or community that the file does not name
Subsystem of 939_or_mb1_mdr_rdr_dp_mb2_lib_bz_fix (JorgeAEP/JorgeEspejel_MasterThesis), a genome-scale metabolic model of an organism or community that the file does not name. It holds 14 reactions and 2 genes.
The model file names no subsystems; reactions are grouped by the subsystem or pathway that their identifiers have in BiGG, VMH, KEGG or MetaCyc, so a group may be only a fragment of its pathway.

1. 1 Pyrroline 2 carboxylate cyclation (1P2CBXLCYCL)
   5-Amino-2-oxopentanoate <=> 1-Pyrroline-2-carboxylate + H2O + H+  (cytosol)
   Genes: none (spontaneous)

2. Aminopeptidase  Ala His (AMPTASEAH)
   L alaninylhistidine + H2O => L-Alanine + L-Histidine  (cytosol)
   Genes: GFFONJ_00056 or GFFONJ_00495

3. Aminopeptidase  Ala Leu (AMPTASEAL)
   L alaninylleucine + H2O => L-Alanine + L-Leucine  (cytosol)
   Genes: GFFONJ_00056 or GFFONJ_00495

4. Hydrolysis of Leucylleucine in the small intestine for cellular uptake (LEULEULAPc), EC 3.4.13
   H2O + Leucylleucine <=> 2 L-Leucine  (cytosol)
   Genes: GFFONJ_00056 or GFFONJ_00495

5. Aminopeptidase  Ala Thr (AMPTASEAT)
   L alaninylthreonine + H2O => L-Alanine + L-Threonine  (cytosol)
   Genes: GFFONJ_00056 or GFFONJ_00495

6. Aminopeptidase  Ala Trp (AMPTASEATRP)
   L alaninyltryptophan + H2O => L-Alanine + L-Tryptophan  (cytosol)
   Genes: GFFONJ_00056 or GFFONJ_00495

7. Aminopeptidase  Gly Gln (AMPTASEGGLN)
   L glycinylglutamine + H2O => L-Glutamine + Glycine  (cytosol)
   Genes: GFFONJ_00056 or GFFONJ_00495

8. Aminopeptidase  Gly Glu (AMPTASEGGLU)
   L glycinylglutamate + H2O => L-Glutamate + Glycine  (cytosol)
   Genes: GFFONJ_00056 or GFFONJ_00495

9. Aminopeptidase  Gly Met (AMPTASEGM)
   L Glycinylmethionine + H2O => Glycine + L-Methionine  (cytosol)
   Genes: GFFONJ_00056 or GFFONJ_00495

10. Aminopeptidase  Gly Ser (AMPTASEGS)
   L glycinylserine + H2O => Glycine + L-Serine  (cytosol)
   Genes: GFFONJ_00056 or GFFONJ_00495

11. Aminopeptidase  His Gly (AMPTASEHG)
   H2O + L histidinylglycine => Glycine + L-Histidine  (cytosol)
   Genes: GFFONJ_00056 or GFFONJ_00495

12. Aminopeptidase  His His (AMPTASEHH)
   H2O + L histidinylhistidine => 2 L-Histidine  (cytosol)
   Genes: GFFONJ_00056 or GFFONJ_00495

13. Hydrolysis of glycylycine for uptake (GLYGLYCNc)
   Glycylglycine + H2O => 2 Glycine  (cytosol)
   Genes: GFFONJ_00056 or GFFONJ_00495

14. Hydrolysis of glycylphenylalanine (GLYPHEHYc), EC 3.4.11.2
   Glycylphenylalanine + H2O => Glycine + L-Phenylalanine  (cytosol)
   Genes: GFFONJ_00056 or GFFONJ_00495

Genes: GFFONJ_00056, GFFONJ_00495